GSMM_BcAH187_C3 (1) (jplfaria/play), a genome-scale metabolic model of an organism or community that the file does not name: subsystems with one or two reactions
The model file names no subsystems; reactions are grouped by the subsystem or pathway that their identifiers have in BiGG, VMH, KEGG or MetaCyc, so a group may be only a fragment of its pathway.

1. 2 succinyl 6 hydroxy 2 4 cyclohexadiene 1 carboxylate synthase, EC 2.2.1.9, 2.5.1.64, 4.1.1.71
   2-Oxoglutarate + H+ + Isochorismate → 2-Succinyl-6-hydroxy-2,4-cyclohexadiene-1-carboxylate + CO2 + Pyruvate  (cytosol)
   Genes: G_WP_001059236_1
Subsystem: Ubiquinone and other terpenoid-quinone biosynthesis

1. 3-oxoadipyl-CoA thiolase, EC 2.3.1.174
   Coenzyme A + 3-Oxoadipyl-CoA → Acetyl-CoA + Succinyl-CoA  (cytosol)
   Genes: G_WP_000552086_1
Subsystem: Benzoate degradation

1. Acetolactate decarboxylase, EC 4.1.1.5
   (S)-2-Acetolactate + H+ → CO2 + R Acetoin  (cytosol)
   Genes: G_WP_000215015_1
Subsystem: Carbohydrate Metabolism

1. [acyl-carrier-protein] phosphodiesterase, EC 3.1.4.14
   Acyl carrier protein + H2O → Apoprotein + H+ + Pantetheine 4'-phosphate  (cytosol)
   Genes: G_WP_000170021_1 or G_WP_000170048_1
Subsystem: Vitamins & Cofactor Biosynthesis

1. Acetyl-CoA synthase (propionate), EC 6.2.1.17
   ATP + Coenzyme A + Propionate (n-C3:0) → AMP + Propanoyl-CoA + Diphosphate  (cytosol)
   Genes: G_WP_000806496_1 or G_WP_000862052_1
2. Propionyl-CoA carboxylase, EC 6.4.1.3
   ATP + Bicarbonate + Propanoyl-CoA → ADP + H+ + (S)-Methylmalonyl-CoA + Phosphate  (cytosol)
   Genes: G_WP_000886752_1
Subsystem: Propanoate metabolism

1. Acetoin dehydrogenase
   Coenzyme A + Nicotinamide adenine dinucleotide + R Acetoin → Acetaldehyde + Acetyl-CoA + H+ + Nicotinamide adenine dinucleotide - reduced  (cytosol)
   Genes: (G_WP_000092805_1 and G_WP_000581401_1 and G_WP_000634569_1) or (G_WP_000041189_1 and G_WP_000198894_1 and G_WP_000257749_1 and G_WP_000921306_1)
Subsystem: Alternate Carbon, Butanediol Metabolism

1. Phosphoribosylaminoimidazole carboxylase  ATP dependent
   5-amino-1-(5-phospho-D-ribosyl)imidazole + ATP + CO2 + H2O → 5-amino-1-(5-phospho-D-ribosyl)imidazole-4-carboxylate + ADP + 2 H+ + Phosphate  (cytosol)
   Genes: G_WP_000196805_1 and G_WP_000839371_1
Subsystem: Purine metabolism (De novo)

1. D-alanine transaminase, EC 2.6.1.21
   2-Oxoglutarate + D-Alanine ⇌ D-Glutamate + Pyruvate  (cytosol)
   Genes: G_WP_002028859_1
Subsystem: Stickland Reaction

1. Peroxidase (multiple substrates), EC 1.11.1.7
   Hydrogen peroxide + Methanol → Formaldehyde + 2 H2O  (cytosol)
2. Aldehyde dehydrogenase  formaldehyde  NAD, EC 1.2.1.46
   Formaldehyde + H2O + Nicotinamide adenine dinucleotide → Formate + 2 H+ + Nicotinamide adenine dinucleotide - reduced  (cytosol)
   Genes: G_WP_000956377_1
Subsystem: Redox Metabolism

1. Starch hydrolysis by alpha-1,4-amylase and alpha-1,6 pullulanase
   499 H2O + Starch n=1200 repeat units (300 repeat units amylose, 900 repeat units amylopectin, corresponds to potatoe starch) → 100 D-Glucose + 100 Maltose + 300 Maltotriose  (extracellular space)
   Genes: G_WP_001178494_1
2. Pullulane hydrolysis by alpha-1,6 pullulanase and ?
   399 H2O + Pullulan (n=1200 repeat units, alpha-1,4 and alph-1,6 bounds) → 400 Maltotriose  (extracellular space)
   Genes: G_WP_001178494_1
Subsystem: Starch metabolism

1. Anthranilate synthase 2, EC 4.1.3.27
   Chorismate + Ammonium → Anthranilate + H+ + H2O + Pyruvate  (cytosol)
   Genes: G_WP_000636343_1 and G_WP_002080924_1
Subsystem: Phenylalanine, tyrosine and tryptophan biosynthesis

1. Adenosine 5'-phosphosulfate reductase;, EC 1.8.4.10
   Adenosine 5'-phosphosulfate + Reduced thioredoxin → AMP + 2 H+ + Sulfite + Oxidized thioredoxin  (cytosol)
   Genes: G_WP_000958985_1
2. Thiosulfate Reductase, EC 2.8.1.3
   2 Reduced glutathione + Thiosulfate ⇌ Oxidized glutathione + Hydrogen sulfide + Sulfite  (cytosol)
Subsystem: Sulfur metabolism

1. Arginine/ornithine antiporter
   Ornithine [cytosol] + L-Arginine [extracellular space] ⇌ L-Arginine [cytosol] + Ornithine [extracellular space]
   Genes: G_WP_000129462_1
Subsystem: ARG transport

1. Betaine-aldehyde dehydrogenase, EC 1.2.1.8
   Betaine aldehyde + H2O + Nicotinamide adenine dinucleotide → Glycine betaine + 2 H+ + Nicotinamide adenine dinucleotide - reduced  (cytosol)
   Genes: G_WP_000213613_1
2. Glycine-cleavage complex, EC 1.4.4.2
   Glycine + H+ + Lipoylprotein → CO2 + S Aminomethyldihydrolipoylprotein  (cytosol)
   Genes: G_WP_000795699_1 and G_WP_000903230_1
Subsystem: Glycine, serine and threonine metabolism

1. Benzaldehyde dehydrogenase, EC 1.2.1.29
   H2O + Nicotinamide adenine dinucleotide + Benzaldehyde → 2 H+ + Nicotinamide adenine dinucleotide - reduced + Benzoate  (cytosol)
   Genes: G_WP_000716451_1
2. VNDH 2, EC 1.2.1.64
   H2O + Nicotinamide adenine dinucleotide + 4-Hydroxybenzaldehyde → 4-Hydroxybenzoate + 2 H+ + Nicotinamide adenine dinucleotide - reduced  (cytosol)
   Genes: G_WP_000716451_1
Subsystem: Aromatic Compound degradation

1. Dihydroneopterin aldolase
   Dihydroneopterin → Glycolaldehyde + 2 Amino 4 hydroxy 6 hydroxymethyl 7 8 dihydropteridine  (cytosol)
   Genes: G_WP_000358059_1
2. Dihydropteroate synthase
   4-Aminobenzoate + 2 Amino 4 hydroxy 6 hydroxymethyl 7 8 dihydropteridine → Dihydropteroate + H2O  (cytosol)
   Genes: G_WP_002081846_1
Subsystem: Folate biosynthesis

1. GTP cyclohydrolase II
   GTP + 3 H2O → Formate + 2 H+ + Diphosphate + 2 5 Diamino 6 hydroxy 4 5 phosphoribosylamino pyrimidine  (cytosol)
   Genes: G_WP_000468997_1
2. Diaminohydroxyphosphoribosylaminopyrimidine deaminase
   H+ + H2O + 2 5 Diamino 6 hydroxy 4 5 phosphoribosylamino pyrimidine → 5-Amino-6-(5'-phosphoribosylamino)uracil + Ammonium  (cytosol)
   Genes: G_WP_000131974_1
Subsystem: Riboflavin metabolism

1. Endoglucanase (beta-1,4 glc) (extracellular)
   124 H2O + Celluose (n=500 repeating units, beta-1,4 glc) → 125 Cellulose (n=4 repeating units)  (extracellular space)
   Genes: G_WP_000825334_1
Subsystem: Cellulose Metabolism

1. D Fructose 1 phosphate D glyceraldehyde 3 phosphate lyase, EC 4.1.2.13
   D-Fructose 1-phosphate ⇌ Dihydroxyacetone phosphate + D-Glyceraldehyde  (cytosol)
   Genes: G_WP_000219758_1 or G_WP_001131850_1
2. Mannose 1 phosphate guanylyltransferase, EC 2.7.7.13
   GTP + H+ + D-Mannose 1-phosphate → GDP-D-mannose + Diphosphate  (cytosol)
   Genes: G_WP_000679285_1
Subsystem: Fructose and mannose metabolism

1. Formate dehydrogenase, EC 1.2.1.2
   Formate + Nicotinamide adenine dinucleotide → CO2 + Nicotinamide adenine dinucleotide - reduced  (cytosol)
   Genes: G_WP_000802680_1 or (G_WP_000802680_1 and G_WP_001063646_1)
Subsystem: Methane metabolism

1. Ferredoxin---NADP+ reductase, EC 1.18.1.2
   H+ + Nicotinamide adenine dinucleotide phosphate + 2 Reduced ferredoxin ⇌ Nicotinamide adenine dinucleotide phosphate - reduced + 2 Oxidized ferredoxin  (cytosol)
   Genes: G_WP_001062756_1
Subsystem: Photosynthesis

1. FRDO, EC 1.18.1.2
   Nicotinamide adenine dinucleotide phosphate + Reduced ferredoxin ⇌ H+ + Nicotinamide adenine dinucleotide phosphate - reduced + Oxidized ferredoxin  (cytosol)
Subsystem: Respiratory chain

1. Glycerol-3-phosphate cytidylyltransferase, EC 2.7.7.39
   CTP + Glycerol 3-phosphate + H+ → Diphosphate + CDPglycerol  (cytosol)
Subsystem: Teichoic acid biosynthesis

1. Glycine cleavage complex, EC 2.1.2.10
   5,6,7,8-Tetrahydrofolate + S Aminomethyldihydrolipoylprotein → 5,10-Methylenetetrahydrofolate + Ammonium + Dihydrolipolprotein  (cytosol)
   Genes: G_WP_000631772_1 or (G_WP_000026900_1 and G_WP_000631772_1)
Subsystem: One carbon pool by folate

1. Glutathione peridoxase, EC 1.11.1.9
   2 Reduced glutathione + Hydrogen peroxide → Oxidized glutathione + 2 H2O  (cytosol)
   Genes: G_WP_000269070_1
Subsystem: Glutathione metabolism

1. Hydroxylamine reductase, EC 1.7.99.1
   2 H+ + Nicotinamide adenine dinucleotide - reduced + Hydroxylamine → H2O + Nicotinamide adenine dinucleotide + Ammonium  (cytosol)
   Genes: G_WP_002080697_1
Subsystem: Nitrite metabolism

1. Hydroxymethylglutaryl-CoA lyase, EC 4.1.3.4
   Hydroxymethylglutaryl CoA C27H39N7O20P3S → Acetoacetate + Acetyl-CoA  (cytosol)
   Genes: G_WP_000775430_1
Subsystem: Terpenoid backbone biosynthesis

1. Inositol 2-dehydrogenase, EC 1.1.1.18
   Myo-Inositol + Nicotinamide adenine dinucleotide → H+ + Nicotinamide adenine dinucleotide - reduced + 2-Inosose  (cytosol)
   Genes: G_WP_000743066_1 or G_WP_001042907_1
2. 3-oxoacid CoA-transferase (Succinyl-CoA: acetoacetate), EC 2.8.3.5
   Acetoacetate + Succinyl-CoA → Acetoacetyl-CoA + Succinate  (cytosol)
   Genes: G_WP_000525268_1
Subsystem: Central Metabolism

1. B-ketoacyl synthetase (palmitate, n-C16:0), EC 2.3.1.85
   Acetyl-CoA + 20 H+ + 7 Malonyl-CoA + 14 Nicotinamide adenine dinucleotide phosphate - reduced → 7 CO2 + 8 Coenzyme A + 6 H2O + Hexadecanoate (n-C16:0) + 14 Nicotinamide adenine dinucleotide phosphate  (cytosol)
   Genes: (G_WP_000412651_1 and G_WP_000421886_1 and G_WP_000516951_1 and G_WP_000547653_1 and G_WP_000911790_1) or (G_WP_000412651_1 and G_WP_000516951_1 and G_WP_000911790_1 and G_WP_000931956_1 and G_WP_001086322_1)
Subsystem: Fatty acid elongation

1. Methylmalonate-semialdehyde dehydrogenase (propanol), EC 1.2.1.87
   Coenzyme A + Nicotinamide adenine dinucleotide + Propanal ⇌ H+ + Nicotinamide adenine dinucleotide - reduced + Propanoyl-CoA  (cytosol)
   Genes: G_WP_000633358_1
Subsystem: 1 2 Propanediol Catabolism

1. Methylmalonate-semialdehyde dehydrogenase (malonic semialdehyde), EC 1.2.1.27
   Coenzyme A + Malonate semialdehyde + Nicotinamide adenine dinucleotide → Acetyl-CoA + CO2 + Nicotinamide adenine dinucleotide - reduced  (cytosol)
   Genes: G_WP_000633358_1
Subsystem: Inositol Metabolism

1. NADH dehydrogenase (ubiquinone-8 & 3.5 protons), EC 1.6.5.3
   4.5 H+ [cytosol] + Nicotinamide adenine dinucleotide - reduced [cytosol] + Ubiquinone-8 [cytosol] → Nicotinamide adenine dinucleotide [cytosol] + Ubiquinol-8 [cytosol] + 3.5 H+ [extracellular space]
   Genes: G_WP_000745339_1 and G_WP_000908900_1
2. Succinyl-coA reductase (NADPH), EC 1.2.1.76
   H+ + Nicotinamide adenine dinucleotide phosphate - reduced + Succinyl-CoA ⇌ Coenzyme A + Nicotinamide adenine dinucleotide phosphate + Succinic semialdehyde  (cytosol)
   Genes: G_WP_000358101_1
Subsystem: Oxidoreduction of electron transfer metabolites

1. NAPRTase, EC 2.4.2.11
   H+ + Nicotinate + 5-Phospho-alpha-D-ribose 1-diphosphate → Nicotinate D-ribonucleotide + Diphosphate  (cytosol)
   Genes: G_WP_000222889_1
Subsystem: Nicotinate and nicotinamide metabolism

1. Nucleoside-triphosphatase (ATP), EC 3.6.4.9
   ATP + H2O → ADP + H+ + Phosphate  (cytosol)
   Genes: G_WP_000034690_1 or G_WP_001079659_1 or G_WP_001113936_1
2. ATP maintenance requirement, EC 3.6.1.15, 3.6.1.3, 3.6.1.5
   ATP + H2O → ADP + H+ + Phosphate  (cytosol)
   Genes: unknown gene
Subsystem: Biomass and maintenance functions

1. Nitrite Reductase (hydroxylamine forming)
   5 H+ + Nitrite + 2 Ferredoxin (reduced form 4:2) → H2O + 2 Ferredoxin (oxidized form 4:2) + Hydroxylamine  (cytosol)
Subsystem: Nitrate Reduction Pathway

1. Ornithine transport via ABC system, EC 3.6.3.21
   ATP [cytosol] + H2O [cytosol] + Ornithine [extracellular space] → ADP [cytosol] + H+ [cytosol] + Ornithine [cytosol] + Phosphate [cytosol]
   Genes: G_WP_000633866_1 or (G_WP_000170845_1 and G_WP_000732854_1)
Subsystem: ORN transport

1. Oxalate decarboxylase, EC 4.1.1.2
   H+ + Oxalate → CO2 + Formate  (cytosol)
   Genes: G_WP_000098970_1
Subsystem: Photorespiration/Glyoxylate Degredation

1. PLCD
   H2O + Phosphatidyl 1D myo inositol → 1,2-Diacyl-sn-glycerol (dihexadecanoyl, n-C16:0) + H+ + 1D-myo-Inositol 1-phosphate  (cytosol)
Subsystem: Fatty Acid Metabolism

1. Polyphosphate kinase
   ATP + Diphosphate → ADP + Inorganic triphosphate  (cytosol)
   Genes: G_WP_000423557_1 or G_WP_000443567_1
2. Polyphosphate kinase
   ATP + Phosphate → ADP + Diphosphate  (cytosol)
   Genes: G_WP_000443567_1
Subsystem: Respiration

1. Phosphopantothenate-cysteine ligase, EC 6.3.2.5
   D-4'-Phosphopantothenate + CTP + L-Cysteine → N-((R)-4-Phosphopantothenoyl)-L-cysteine + CDP + H+ + Phosphate  (cytosol)
   Genes: G_WP_000911758_1
Subsystem: Vitamins and Cofactor Biosynthesis

1. Raffinose hydrolyzing enzyme, EC 3.2.1.26
   H2O + Raffinose → D-Fructose + Melibiose  (cytosol)
   Genes: G_WP_000049744_1
Subsystem: Raffinose Metabolism

1. Raffinose hydrolase, EC 3.2.1.26
   H2O + Raffinose → D-Fructose + Melibiose  (periplasm)
Subsystem: Alternate Carbon source

1. Sulfate adenylyltransferase, EC 2.7.7.4
   ATP + H+ + Sulfate → Adenosine 5'-phosphosulfate + Diphosphate  (cytosol)
   Genes: G_WP_000108788_1
Subsystem: Nucleotides

1. D-sorbitol transport via PEP:Pyr PTS
   Phosphoenolpyruvate [cytosol] + D-Sorbitol [extracellular space] → Pyruvate [cytosol] + D-Sorbitol 6-phosphate [cytosol]
Subsystem: PEP-dependent transporter

1. Succinate:fumarate antiporter
   Succinate [cytosol] + Fumarate [extracellular space] ⇌ Fumarate [cytosol] + Succinate [extracellular space]
   Genes: G_WP_000498726_1
Subsystem: FUM transport

1. DTDP-4-dehydrorhamnose reductase, EC 1.1.1.133
   DTDP-L-rhamnose + Nicotinamide adenine dinucleotide phosphate ⇌ DTDP-4-dehydro-6-deoxy-L-mannose + H+ + Nicotinamide adenine dinucleotide phosphate - reduced  (cytosol)
   Genes: G_WP_000664401_1
Subsystem: Lipopolysaccharide biosynthesis

1. Hydrogen peroxide reductase (thioredoxin), EC 1.11.1.16
   Hydrogen peroxide + Reduced thioredoxin → 2 H2O + Oxidized thioredoxin  (cytosol)
   Genes: G_WP_000633716_1 or (G_WP_000633716_1 and G_WP_002080923_1) or (G_WP_000658777_1 and G_WP_000924421_1) or (G_WP_000838188_1 and G_WP_000924421_1)
Subsystem: Cofactor and Prosthetic Group Metabolism

1. Thiaminase, EC 3.5.99.2
   H2O + Thiamin → 4-Amino-5-hydroxymethyl-2-methylpyrimidine + 4-Methyl-5-(2-hydroxyethyl)-thiazole + H+  (cytosol)
   Genes: G_WP_000144500_1 or G_WP_000666831_1
Subsystem: Thiamine metabolism

1. Tryptophan transaminase, EC 2.6.1.27
   2-Oxoglutarate + L-Tryptophan ⇌ L-Glutamate + Indolepyruvate  (cytosol)
   Genes: G_WP_000265445_1 or G_WP_000280087_1 or G_WP_000454973_1
Subsystem: Tryptophan metabolism

1. UDP-N-acetyl-D-glucosamine 2-epimerase (Hydrolysis), EC 5.1.3.7
   H2O + UDP-N-acetyl-D-glucosamine → N-Acetyl-D-mannosamine + H+ + UDP  (cytosol)
   Genes: G_WP_000140134_1 or G_WP_000734425_1
Subsystem: Aminosugar metabolism

1. Urea transport via ABC system (periplasm)
   ATP [cytosol] + H2O [cytosol] + Urea [periplasm] → ADP [cytosol] + H+ [cytosol] + Phosphate [cytosol] + Urea [cytosol]
   Genes: G_WP_002081376_1
Subsystem: Transport, ABC system